Heme synthesis in Staphylococcus aureus subsp aureus 21236
Subsystem of AGORA2 Staphylococcus aureus subsp aureus 21236, a genome-scale metabolic model of Staphylococcus aureus subsp aureus 21236, version 2.01. It holds 10 reactions and 10 genes.

reaction | equation | compartment | EC | gene rule | PMID
glutamate-1-semialdehyde aminotransferase | L-Glutamate 1-semialdehyde <-> 5-Amino-4-oxopentanoate | cytosol | 5.4.3.8 | SA21236_RS04640 or SA21236_RS07820 | -
Porphobilinogen Synthase | 2 5-Amino-4-oxopentanoate -> 2 Water + proton + Porphobilinogen | cytosol | 4.2.1.24 | SA21236_RS07825 | -
Hydroxymethylbilane Synthase | Water + 4 Porphobilinogen -> Hydroxymethylbilane + 4 Ammonium | cytosol | 2.5.1.61, 4.3.1.8 | SA21236_RS07835 | -
Uroporphyrinogen-Iii Synthase | Hydroxymethylbilane -> Water + Uroporphyrinogen III | cytosol | 4.2.1.75 | SA21236_RS07830 | -
Uroporphyrinogen Decarboxylase (Uroporphyrinogen Iii) | 4 proton + Uroporphyrinogen III -> 4 Carbon dioxide + Coproporphyrinogen III | cytosol | 4.1.1.37 | SA21236_RS04320 | -
Coproporphyrinogen Oxidase (O2 Required) | Coproporphyrinogen III + 2 proton + O2 -> 2 Carbon dioxide + 2 Water + Protoporphyrinogen IX | cytosol | 1.3.3.3 | SA21236_RS15960 | -
protoporphyrin hydrolase | 3 O2 + 2 Protoporphyrinogen IX -> 6 Water + 2 Protoporphyrin | cytosol | 1.3.3.4 | SA21236_RS04330 | -
Ferrochelatase, Cytosol | Fe2+ + Protoporphyrin -> 2 proton + Protoheme | cytosol | - | SA21236_RS04325 | -
Heme O synthase | Farnesyl diphosphate + Water + Protoheme -> Heme O + Diphosphate | cytosol | 2.5.1.- | SA21236_RS06910 | -
uroporphyrinogen decarboxylase (uroporphyrinogen I) | UroporphyrinogenI + 4 proton -> 4 Carbon dioxide + Coproporphyrinogen I | cytosol | 4.1.1.37 | SA21236_RS04320 | -